Organism: Bos taurus
Category: Metabolite Pathway / Metabolic
Propagated by homology from SMP0016366

Description:
A triglyceride (TG, triacylglycerol, TAG, or triacylglyceride) is an ester derived from glycerol and three fatty acids. Triglycerides are the main constituents of body fat in humans and other animals, as well as vegetable fat. They are also present in the blood to enable the bidirectional transference of adipose fat and blood glucose from the liver, and are a major component of human skin oils. (Wikipedia) De novo biosynthesis of triglycerides is also known as the phosphatidic acid pathway, and it is mainly associated with the liver and adipose tissue. All membrane-localized enzymes are coloured dark green in the image. First, dihydroxyacetone phosphate (or glycerone phosphate) from glycolysis is used by the cytosolic enzyme glycerol-3-phosphate dehydrogenase [NAD(+)] to synthesize sn-glycerol 3-phosphate. Second, the mitochondrial outer membrane enzyme glycerol-3-phosphate acyltransferase esterifies an acyl-group to the sn-1 position of sn-glycerol 3-phosphate to form 1-acyl-sn-glycerol 3-phosphate (lysophosphatidic acid or LPA). The next three steps are localized to the endoplasmic reticulum membrane. The enzyme 1-acyl-sn-glycerol-3-phosphate acyltransferase converts LPA into phosphatidic acid (1,2-diacyl-sn-glycerol 3-phosphate) by esterifying an acyl-group to the sn-2 position of the glycerol backbone. Next, magnesium-dependent phosphatidate phosphatase catalyzes the conversion of phosphatidic acid into diacylglycerol. Last, the enzyme diacylglycerol O-acyltransferase synthesizes triacylglycerol from diacylglycerol and a fatty acyl-CoA.

Proteins:
Glycerol-3-phosphate dehydrogenase [NAD(+)], cytoplasmic (GPD1, Q5EA88)

Metabolites:
Coenzyme A; DG(14:0/24:0/0:0); Dihydroxyacetone phosphate; Glycerol 3-phosphate; Hydrogen Ion; LysoPA(14:0/0:0); NAD; NADH; Oleoyl-CoA; PA(14:0/24:0); Phosphate; Tetracosanoyl-CoA  ; Tetradecanoyl-CoA ; TG(14:0/24:0/18:1(9Z)); Water

Reactions among these elements:
1. Dihydroxyacetone phosphate + NADH => Glycerol 3-phosphate + NAD; enzyme: Glycerol-3-phosphate dehydrogenase [NAD(+)], cytoplasmic (GPD1)
2. Tetradecanoyl-CoA  + Glycerol 3-phosphate => Coenzyme A + LysoPA(14:0/0:0); enzyme: Glycerol-3-phosphate acyltransferase (GNPAT), glycerol-3-phosphate acyltransferase
3. LysoPA(14:0/0:0) + Tetracosanoyl-CoA   => Coenzyme A + PA(14:0/24:0); enzyme: 1-Acyl-sn-glycerol-3-phosphate acyltransferase (AGPAT1)
4. PA(14:0/24:0) + Water => DG(14:0/24:0/0:0) + Phosphate; enzyme: Phosphatidate phosphatase
5. DG(14:0/24:0/0:0) + Oleoyl-CoA => TG(14:0/24:0/18:1(9Z)) + Coenzyme A; enzyme: Diacylglycerol O-acyltransferase

References:
PMID 16305752, PMID 16276094, PMID 11860120, PMID 19393038, PMID 11827942, PMID 12077321

Pathway: De Novo Triacylglycerol Biosynthesis TG(14:0/24:0/18:1(9Z)) (SMP0151116, PW152785)